Synthesis and degradation of ketone bodies in Mycobacterium longobardum
Subsystem of 1108812.3 (emmamglass/ProbioticsAndWomensHealth), a genome-scale metabolic model of Mycobacterium longobardum. It holds 3 reactions and 5 genes.
The model file names no subsystems; reactions are grouped by the subsystem or pathway that their identifiers have in BiGG, VMH, KEGG or MetaCyc, so a group may be only a fragment of its pathway.
The model names genes by KEGG entries, such as dov:DSCO28_15440. These are probably homologs, not this organism's own genes.

- H2O + Acetyl-CoA + Acetoacetyl-CoA => HMG-CoA + CoA + H+ in the cytosol. Hydroxymethylglutaryl Coa Synthase, Mitochondrial (EC 2.3.3.10, 4.1.3.5), encoded by dov:DSCO28_15440 or abai:IMCC26256_111793.
- HMG-CoA => Acetyl-CoA + Acetoacetate in the cytosol. Hydroxymethylglutaryl Coenzyme A Lyase (EC 4.1.3.4), encoded by mhib:MHIB_22700.
- Acetoacetate + Succinyl-CoA <=> Succinate + Acetoacetyl-CoA in the cytosol. Succinyl-Coa:Acetoacetate Coa-Transferase (EC 2.8.3.5), encoded by mter:4434518_01294 or mhib:MHIB_08580.

Genes: dov:DSCO28_15440, abai:IMCC26256_111793, mter:4434518_01294, mhib:MHIB_08580, mhib:MHIB_22700